One subsystem of ReBMSucc (HelgeMonsson/MasterThesis), a genome-scale metabolic model of Escherichia coli str. K-12 substr. MG1655: 138 reactions and 58 genes.
The model file names no subsystems; reactions are grouped by the subsystem or pathway that their identifiers have in BiGG, VMH, KEGG or MetaCyc, so a group may be only a fragment of its pathway.

1. 3-oxoacyl-[acyl-carrier-protein] reductase (n-C4:0), EC 1.1.1.100
   Acetoacetyl-ACP + H+ + Nicotinamide adenine dinucleotide phosphate - reduced <=> (3R)-3-Hydroxyacyl-[acyl-carrier protein] + Nicotinamide adenine dinucleotide phosphate  (cytosol)
   Genes: fabG [b1093]

2. 3-hydroxyacyl-[acyl-carrier-protein] dehydratase (n-C4:0), EC 4.2.1.58
   (3R)-3-Hydroxyacyl-[acyl-carrier protein] => But-2-enoyl-[acyl-carrier protein] + H2O  (cytosol)
   Genes: fabA [b0954] or fabZ [b0180]

3. Enoyl-[acyl-carrier-protein] reductase (NADH) (n-C4:0), EC 2.3.1.-
   But-2-enoyl-[acyl-carrier protein] + H+ + Nicotinamide adenine dinucleotide - reduced => Butyryl-ACP (n-C4:0ACP) + Nicotinamide adenine dinucleotide  (cytosol)
   Genes: fabI [b1288]

4. 3-oxoacyl-[acyl-carrier-protein] synthase (n-C6:0), EC 2.3.1.86
   Butyryl-ACP (n-C4:0ACP) + H+ + Malonyl-[acyl-carrier protein] => 3-Oxohexanoyl-[acyl-carrier protein] + Acyl carrier protein + CO2  (cytosol)
   Genes: fabF [b1095] or fabB [b2323]

5. 3-oxoacyl-[acyl-carrier-protein] reductase (n-C6:0), EC 1.1.1.100, 2.3.1.-, 2.3.1.85
   3-Oxohexanoyl-[acyl-carrier protein] + H+ + Nicotinamide adenine dinucleotide phosphate - reduced <=> (R)-3-Hydroxyhexanoyl-[acyl-carrier protein] + Nicotinamide adenine dinucleotide phosphate  (cytosol)
   Genes: fabG [b1093]

6. 3-hydroxyacyl-[acyl-carrier-protein] dehydratase (n-C6:0), EC 2.3.1.-, 2.3.1.85, 2.3.1.86
   (R)-3-Hydroxyhexanoyl-[acyl-carrier protein] => H2O + Trans-Hex-2-enoyl-[acyl-carrier protein]  (cytosol)
   Genes: fabA [b0954] or fabZ [b0180]

7. Enoyl-[acyl-carrier-protein] reductase (NADH) (n-C6:0), EC 2.3.1.-
   H+ + Nicotinamide adenine dinucleotide - reduced + Trans-Hex-2-enoyl-[acyl-carrier protein] => Hexanoyl-ACP (n-C6:0ACP) + Nicotinamide adenine dinucleotide  (cytosol)
   Genes: fabI [b1288]

8. 3-oxoacyl-[acyl-carrier-protein] synthase (n-C8:0), EC 2.3.1.86
   H+ + Hexanoyl-ACP (n-C6:0ACP) + Malonyl-[acyl-carrier protein] => 3-Oxooctanoyl-[acyl-carrier protein] + Acyl carrier protein + CO2  (cytosol)
   Genes: fabB [b2323] or fabF [b1095]

9. 3-oxoacyl-[acyl-carrier-protein] reductase (n-C8:0), EC 1.1.1.100, 2.3.1.-, 2.3.1.85
   3-Oxooctanoyl-[acyl-carrier protein] + H+ + Nicotinamide adenine dinucleotide phosphate - reduced <=> (R)-3-Hydroxyoctanoyl-[acyl-carrier protein] + Nicotinamide adenine dinucleotide phosphate  (cytosol)
   Genes: fabG [b1093]

10. 3-hydroxyacyl-[acyl-carrier-protein] dehydratase (n-C8:0), EC 2.3.1.-, 2.3.1.85, 2.3.1.86
   (R)-3-Hydroxyoctanoyl-[acyl-carrier protein] => H2O + Trans-Oct-2-enoyl-[acyl-carrier protein]  (cytosol)
   Genes: fabA [b0954] or fabZ [b0180]

11. Enoyl-[acyl-carrier-protein] reductase (NADH) (n-C8:0), EC 2.3.1.-
   H+ + Nicotinamide adenine dinucleotide - reduced + Trans-Oct-2-enoyl-[acyl-carrier protein] => Nicotinamide adenine dinucleotide + Octanoyl-ACP (n-C8:0ACP)  (cytosol)
   Genes: fabI [b1288]

12. 3-oxoacyl-[acyl-carrier-protein] synthase (n-C10:0), EC 2.3.1.86
   H+ + Malonyl-[acyl-carrier protein] + Octanoyl-ACP (n-C8:0ACP) => 3-Oxodecanoyl-[acyl-carrier protein] + Acyl carrier protein + CO2  (cytosol)
   Genes: fabB [b2323] or fabF [b1095]

13. 3-oxoacyl-[acyl-carrier-protein] reductase (n-C10:0), EC 1.1.1.100, 2.3.1.-, 2.3.1.85
   3-Oxodecanoyl-[acyl-carrier protein] + H+ + Nicotinamide adenine dinucleotide phosphate - reduced <=> (R)-3-Hydroxydecanoyl-[acyl-carrier protein] + Nicotinamide adenine dinucleotide phosphate  (cytosol)
   Genes: fabG [b1093]

14. 3-hydroxyacyl-[acyl-carrier-protein] dehydratase (n-C10:0), EC 2.3.1.-, 2.3.1.85, 2.3.1.86
   (R)-3-Hydroxydecanoyl-[acyl-carrier protein] => H2O + Trans-Dec-2-enoyl-[acyl-carrier protein]  (cytosol)
   Genes: fabA [b0954] or fabZ [b0180]

15. Enoyl-[acyl-carrier-protein] reductase (NADH) (n-C10:0), EC 2.3.1.-
   H+ + Nicotinamide adenine dinucleotide - reduced + Trans-Dec-2-enoyl-[acyl-carrier protein] => Decanoyl-ACP (n-C10:0ACP) + Nicotinamide adenine dinucleotide  (cytosol)
   Genes: fabI [b1288]

16. 3-oxoacyl-[acyl-carrier-protein] synthase (n-C12:0), EC 2.3.1.86
   Decanoyl-ACP (n-C10:0ACP) + H+ + Malonyl-[acyl-carrier protein] => 3-Oxododecanoyl-[acyl-carrier protein] + Acyl carrier protein + CO2  (cytosol)
   Genes: fabF [b1095] or fabB [b2323]

17. 3-oxoacyl-[acyl-carrier-protein] reductase (n-C12:0), EC 1.1.1.100, 2.3.1.-, 2.3.1.85
   3-Oxododecanoyl-[acyl-carrier protein] + H+ + Nicotinamide adenine dinucleotide phosphate - reduced <=> (R)-3-Hydroxydodecanoyl-[acyl-carrier protein] + Nicotinamide adenine dinucleotide phosphate  (cytosol)
   Genes: fabG [b1093]

18. 3-hydroxyacyl-[acyl-carrier-protein] dehydratase (n-C12:0), EC 2.3.1.-, 2.3.1.85, 2.3.1.86
   (R)-3-Hydroxydodecanoyl-[acyl-carrier protein] => H2O + Trans-Dodec-2-enoyl-[acyl-carrier protein]  (cytosol)
   Genes: fabZ [b0180] or fabA [b0954]

19. Enoyl-[acyl-carrier-protein] reductase (NADH) (n-C12:0), EC 2.3.1.-
   H+ + Nicotinamide adenine dinucleotide - reduced + Trans-Dodec-2-enoyl-[acyl-carrier protein] => Dodecanoyl-ACP (n-C12:0ACP) + Nicotinamide adenine dinucleotide  (cytosol)
   Genes: fabI [b1288]

20. 3-oxoacyl-[acyl-carrier-protein] synthase (n-C14:0), EC 2.3.1.86
   Dodecanoyl-ACP (n-C12:0ACP) + H+ + Malonyl-[acyl-carrier protein] => 3-Oxotetradecanoyl-[acyl-carrier protein] + Acyl carrier protein + CO2  (cytosol)
   Genes: fabB [b2323] or fabF [b1095]

21. 3-oxoacyl-[acyl-carrier-protein] reductase (n-C14:0), EC 1.1.1.100, 2.3.1.-, 2.3.1.85
   3-Oxotetradecanoyl-[acyl-carrier protein] + H+ + Nicotinamide adenine dinucleotide phosphate - reduced <=> (R)-3-Hydroxytetradecanoyl-[acyl-carrier protein] + Nicotinamide adenine dinucleotide phosphate  (cytosol)
   Genes: fabG [b1093]

22. 3-hydroxyacyl-[acyl-carrier-protein] dehydratase (n-C14:0), EC 2.3.1.-, 2.3.1.85, 2.3.1.86
   (R)-3-Hydroxytetradecanoyl-[acyl-carrier protein] => H2O + Trans-Tetradec-2-enoyl-[acyl-carrier protein]  (cytosol)
   Genes: fabA [b0954] or fabZ [b0180]

23. Enoyl-[acyl-carrier-protein] reductase (NADH) (n-C14:0), EC 2.3.1.-
   H+ + Nicotinamide adenine dinucleotide - reduced + Trans-Tetradec-2-enoyl-[acyl-carrier protein] => Myristoyl-ACP (n-C14:0ACP) + Nicotinamide adenine dinucleotide  (cytosol)
   Genes: fabI [b1288]

24. 3-oxoacyl-[acyl-carrier-protein] synthase (n-C16:0), EC 2.3.1.86
   H+ + Malonyl-[acyl-carrier protein] + Myristoyl-ACP (n-C14:0ACP) => 3-Oxohexadecanoyl-[acyl-carrier protein] + Acyl carrier protein + CO2  (cytosol)
   Genes: fabB [b2323] or fabF [b1095]

25. 3-oxoacyl-[acyl-carrier-protein] reductase (n-C16:0), EC 1.1.1.100, 2.3.1.-, 2.3.1.85
   3-Oxohexadecanoyl-[acyl-carrier protein] + H+ + Nicotinamide adenine dinucleotide phosphate - reduced <=> R-3-hydroxypalmitoyl-[acyl-carrier protein] + Nicotinamide adenine dinucleotide phosphate  (cytosol)
   Genes: fabG [b1093]

26. 3-hydroxyacyl-[acyl-carrier-protein] dehydratase (n-C16:0), EC 2.3.1.-, 2.3.1.85, 2.3.1.86
   R-3-hydroxypalmitoyl-[acyl-carrier protein] => H2O + Trans-Hexadec-2-enoyl-[acyl-carrier protein]  (cytosol)
   Genes: fabA [b0954] or fabZ [b0180]

27. Enoyl-[acyl-carrier-protein] reductase (NADH) (n-C16:0), EC 1.3.1.9
   H+ + Nicotinamide adenine dinucleotide - reduced + Trans-Hexadec-2-enoyl-[acyl-carrier protein] => Nicotinamide adenine dinucleotide + Palmitoyl-ACP (n-C16:0ACP)  (cytosol)
   Genes: fabI [b1288]

28. 3-oxoacyl-[acyl-carrier-protein] synthase (n-C18:0), EC 2.3.1.41
   H+ + Malonyl-[acyl-carrier protein] + Palmitoyl-ACP (n-C16:0ACP) => 3-Oxooctadecanoyl-[acyl-carrier protein] + Acyl carrier protein + CO2  (cytosol)
   Genes: fabF [b1095] or fabB [b2323]

29. 3-oxoacyl-[acyl-carrier-protein] reductase (n-C18:0), EC 1.1.1.100
   3-Oxooctadecanoyl-[acyl-carrier protein] + H+ + Nicotinamide adenine dinucleotide phosphate - reduced <=> (R)-3-Hydroxyoctadecanoyl-[acyl-carrier protein] + Nicotinamide adenine dinucleotide phosphate  (cytosol)
   Genes: fabG [b1093]

30. 3-hydroxyacyl-[acyl-carrier-protein] dehydratase (n-C18:0), EC 2.3.1.-, 4.2.1.-, 4.2.1.61
   (R)-3-Hydroxyoctadecanoyl-[acyl-carrier protein] => H2O + Trans-octadec-2-enoyl-[acyl-carrier protein]  (cytosol)
   Genes: fabA [b0954] or fabZ [b0180]

31. Enoyl-[acyl-carrier-protein] reductase (NADH) (n-C18:0), EC 1.3.1.9
   H+ + Nicotinamide adenine dinucleotide - reduced + Trans-octadec-2-enoyl-[acyl-carrier protein] => Nicotinamide adenine dinucleotide + Octadecanoyl-ACP (n-C18:0ACP)  (cytosol)
   Genes: fabI [b1288]

32. Enoyl-[acyl-carrier-protein] reductase (NADPH) (n-C18:0), EC 1.3.1.10
   H+ + Nicotinamide adenine dinucleotide phosphate - reduced + Trans-octadec-2-enoyl-[acyl-carrier protein] => Nicotinamide adenine dinucleotide phosphate + Octadecanoyl-ACP (n-C18:0ACP)  (cytosol)
   Genes: fabI [b1288]

33. Acyl-[acyl-carrier-protein] synthetase (n-C14:0), EC 6.2.1.20
   Acyl carrier protein + ATP + Tetradecanoate (n-C14:0) => AMP + Myristoyl-ACP (n-C14:0ACP) + Diphosphate  (cytosol)
   Genes: acpP [b1094] and aas [b2836]

34. Fatty-acyl-ACP hydrolase, EC 3.1.2.14
   H2O + Myristoyl-ACP (n-C14:0ACP) => Acyl carrier protein + H+ + Tetradecanoate (n-C14:0)  (cytosol)
   Genes: acpH [b0404]

35. Acyl-[acyl-carrier-protein] synthetase  (n-C14:1), EC 6.2.1.20
   Acyl carrier protein + ATP + Tetradecenoate (n-C14:1) => AMP + Diphosphate + Cis-tetradec-7-enoyl-[acyl-carrier protein] (n-C14:1)  (cytosol)
   Genes: acpP [b1094] and aas [b2836]

36. 3-oxoacyl-[acyl-carrier-protein] synthase (n-C16:1), EC 2.3.1.41
   H+ + Malonyl-[acyl-carrier protein] + Cis-tetradec-7-enoyl-[acyl-carrier protein] (n-C14:1) => 3-oxo-cis-palm-9-eoyl-[acyl-carrier protein] + Acyl carrier protein + CO2  (cytosol)
   Genes: fabB [b2323]

37. 3-oxoacyl-[acyl-carrier-protein] reductase (n-C16:1), EC 1.1.1.100
   3-oxo-cis-palm-9-eoyl-[acyl-carrier protein] + H+ + Nicotinamide adenine dinucleotide phosphate - reduced => (R)-3-hydroxy-cis-palm-9-eoyl-[acyl-carrier protein] + Nicotinamide adenine dinucleotide phosphate  (cytosol)
   Genes: fabG [b1093]

38. 3-hydroxyacyl-[acyl-carrier-protein] dehydratase (n-C16:1), EC 4.2.1.61
   (R)-3-hydroxy-cis-palm-9-eoyl-[acyl-carrier protein] => H2O + Trans-3-cis-9-palmitoleoyl-[acyl-carrier protein]  (cytosol)
   Genes: fabA [b0954] or fabZ [b0180]

39. Enoyl-[acyl-carrier-protein] reductase (NADH) (n-C16:1), EC 1.3.1.9
   H+ + Nicotinamide adenine dinucleotide - reduced + Trans-3-cis-9-palmitoleoyl-[acyl-carrier protein] => Cis-hexadec-9-enoyl-[acyl-carrier protein] (n-C16:1) + Nicotinamide adenine dinucleotide  (cytosol)
   Genes: fabI [b1288]

40. 3-oxoacyl-[acyl-carrier-protein] synthase (n-C18:1), EC 2.3.1.179
   H+ + Cis-hexadec-9-enoyl-[acyl-carrier protein] (n-C16:1) + Malonyl-[acyl-carrier protein] => 3-oxo-cis-vacc-11-enoyl-[acyl-carrier protein] + Acyl carrier protein + CO2  (cytosol)
   Genes: fabF [b1095]

41. 3-oxoacyl-[acyl-carrier-protein] reductase (n-C18:1), EC 1.1.1.100
   3-oxo-cis-vacc-11-enoyl-[acyl-carrier protein] + H+ + Nicotinamide adenine dinucleotide phosphate - reduced => (R)-3-hydroxy-cis-vacc-11-enoyl-[acyl-carrier protein] + Nicotinamide adenine dinucleotide phosphate  (cytosol)
   Genes: fabG [b1093]

42. 3-hydroxyacyl-[acyl-carrier-protein] dehydratase (n-C18:1), EC 4.2.1.61
   (R)-3-hydroxy-cis-vacc-11-enoyl-[acyl-carrier protein] => H2O + Trans-3-cis-11-vacceoyl-[acyl-carrier protein]  (cytosol)
   Genes: fabA [b0954] or fabZ [b0180]

43. Enoyl-[acyl-carrier-protein] reductase (NADH) (n-C18:1), EC 1.3.1.9
   H+ + Nicotinamide adenine dinucleotide - reduced + Trans-3-cis-11-vacceoyl-[acyl-carrier protein] => Nicotinamide adenine dinucleotide + Cis-octadec-11-enoyl-[acyl-carrier protein] (n-C18:1)  (cytosol)
   Genes: fabI [b1288]

44. Enoyl-[acyl-carrier-protein] reductase (NADPH) (n-C18:1), EC 1.3.1.10
   H+ + Nicotinamide adenine dinucleotide phosphate - reduced + Trans-3-cis-11-vacceoyl-[acyl-carrier protein] => Nicotinamide adenine dinucleotide phosphate + Cis-octadec-11-enoyl-[acyl-carrier protein] (n-C18:1)  (cytosol)
   Genes: fabI [b1288]

45. Acyl-[acyl-carrier-protein] synthetase  (n-C16:0), EC 6.2.1.20
   Acyl carrier protein + ATP + Hexadecanoate (n-C16:0) => AMP + Palmitoyl-ACP (n-C16:0ACP) + Diphosphate  (cytosol)
   Genes: acpP [b1094] and aas [b2836]

46. Fatty-acyl-ACP hydrolase, EC 3.1.2.14
   H2O + Palmitoyl-ACP (n-C16:0ACP) => Acyl carrier protein + H+ + Hexadecanoate (n-C16:0)  (cytosol)
   Genes: acpH [b0404]

47. Acyl-[acyl-carrier-protein] synthetase  (n-C16:1)
   Acyl carrier protein + ATP + Hexadecenoate (n-C16:1) => AMP + Cis-hexadec-9-enoyl-[acyl-carrier protein] (n-C16:1) + Diphosphate  (cytosol)
   Genes: aas [b2836] and acpP [b1094]

48. Fatty-acyl-ACP hydrolase, EC 3.1.2.14
   H2O + Cis-hexadec-9-enoyl-[acyl-carrier protein] (n-C16:1) => Acyl carrier protein + H+ + Hexadecenoate (n-C16:1)  (cytosol)
   Genes: acpH [b0404]

49. Acyl-[acyl-carrier-protein] synthetase  (n-C18:1)
   Acyl carrier protein + ATP + Octadecenoate (n-C18:1) => AMP + Cis-octadec-11-enoyl-[acyl-carrier protein] (n-C18:1) + Diphosphate  (cytosol)
   Genes: acpP [b1094] and aas [b2836]

50. Acyl-[acyl-carrier-protein] synthetase  (n-C18:0), EC 6.2.1.20
   Acyl carrier protein + ATP + Octadecanoate (n-C18:0) => AMP + Octadecanoyl-ACP (n-C18:0ACP) + Diphosphate  (cytosol)
   Genes: acpP [b1094] and aas [b2836]

51. Acyl-[acyl-carrier-protein] synthetase  (n-C12:0), EC 6.2.1.
   Acyl carrier protein + ATP + Dodecanoate (n-C12:0) => AMP + Dodecanoyl-ACP (n-C12:0ACP) + Diphosphate  (cytosol)
   Genes: acpP [b1094] and aas [b2836]

52. Fatty-acyl-ACP hydrolase, EC 3.1.2.21
   Dodecanoyl-ACP (n-C12:0ACP) + H2O => Acyl carrier protein + Dodecanoate (n-C12:0) + H+  (cytosol)
   Genes: acpH [b0404]

53. Acyl-[acyl-carrier-protein] synthetase  (n-C10:0), EC 6.2.1.20
   Acyl carrier protein + ATP + Decanoate (n-C10:0) => AMP + Decanoyl-ACP (n-C10:0ACP) + Diphosphate  (cytosol)
   Genes: acpP [b1094] and aas [b2836]

54. Fatty-acyl-ACP hydrolase, EC 3.1.2.21
   Decanoyl-ACP (n-C10:0ACP) + H2O => Acyl carrier protein + Decanoate (n-C10:0) + H+  (cytosol)
   Genes: acpH [b0404]

55. Acyl-[acyl-carrier-protein] synthetase  (n-C8:0), EC 6.2.1.
   Acyl carrier protein + ATP + Octanoate (n-C8:0) => AMP + Octanoyl-ACP (n-C8:0ACP) + Diphosphate  (cytosol)
   Genes: acpP [b1094] and aas [b2836]

56. Fatty-acyl-ACP hydrolase, EC 3.1.2.21
   H2O + Octanoyl-ACP (n-C8:0ACP) => Acyl carrier protein + H+ + Octanoate (n-C8:0)  (cytosol)
   Genes: acpH [b0404]

57. Enoyl-[acyl-carrier-protein] reductase (NADPH) (n-C16:1), EC 1.3.1.10
   H+ + Nicotinamide adenine dinucleotide phosphate - reduced + Trans-3-cis-9-palmitoleoyl-[acyl-carrier protein] => Cis-hexadec-9-enoyl-[acyl-carrier protein] (n-C16:1) + Nicotinamide adenine dinucleotide phosphate  (cytosol)
   Genes: fabI [b1288]

58. Fatty-acyl-ACP hydrolase, EC 3.1.2.14
   H2O + Cis-tetradec-7-enoyl-[acyl-carrier protein] (n-C14:1) => Acyl carrier protein + H+ + Tetradecenoate (n-C14:1)  (cytosol)
   Genes: acpH [b0404]

59. Enoyl-[acyl-carrier-protein] reductase (NADPH) (n-C16:0), EC 1.3.1.10
   H+ + Nicotinamide adenine dinucleotide phosphate - reduced + Trans-Hexadec-2-enoyl-[acyl-carrier protein] => Nicotinamide adenine dinucleotide phosphate + Palmitoyl-ACP (n-C16:0ACP)  (cytosol)
   Genes: fabI [b1288]

60. Enoyl-[acyl-carrier-protein] reductase (NADPH) (n-C14:0), EC 2.3.1.86
   H+ + Nicotinamide adenine dinucleotide phosphate - reduced + Trans-Tetradec-2-enoyl-[acyl-carrier protein] => Myristoyl-ACP (n-C14:0ACP) + Nicotinamide adenine dinucleotide phosphate  (cytosol)
   Genes: fabI [b1288]

61. Enoyl-[acyl-carrier-protein] reductase (NADPH) (n-C12:0), EC 2.3.1.86
   H+ + Nicotinamide adenine dinucleotide phosphate - reduced + Trans-Dodec-2-enoyl-[acyl-carrier protein] => Dodecanoyl-ACP (n-C12:0ACP) + Nicotinamide adenine dinucleotide phosphate  (cytosol)
   Genes: fabI [b1288]

62. Enoyl-[acyl-carrier-protein] reductase (NADPH) (n-C10:0), EC 2.3.1.86
   H+ + Nicotinamide adenine dinucleotide phosphate - reduced + Trans-Dec-2-enoyl-[acyl-carrier protein] => Decanoyl-ACP (n-C10:0ACP) + Nicotinamide adenine dinucleotide phosphate  (cytosol)
   Genes: fabI [b1288]

63. Trans-2-decenoyl-ACP isomerase
   Trans-Dec-2-enoyl-[acyl-carrier protein] <=> Cis-dec-3-enoyl-[acyl-carrier protein] (n-C10:1)  (cytosol)
   Genes: fabA [b0954]

64. 3-oxoacyl-[acyl-carrier-protein] synthase (n-C12:1), EC 2.3.1.41
   Cis-dec-3-enoyl-[acyl-carrier protein] (n-C10:1) + H+ + Malonyl-[acyl-carrier protein] => 3-oxo-cis-dodec-5-enoyl-[acyl-carrier protein] + Acyl carrier protein + CO2  (cytosol)
   Genes: fabB [b2323]

65. 3-oxoacyl-[acyl-carrier-protein] reductase (n-C12:1), EC 1.1.1.100
   3-oxo-cis-dodec-5-enoyl-[acyl-carrier protein] + H+ + Nicotinamide adenine dinucleotide phosphate - reduced => (R)-3-hydroxy-cis-dodec-5-enoyl-[acyl-carrier protein] + Nicotinamide adenine dinucleotide phosphate  (cytosol)
   Genes: fabG [b1093]

66. 3-hydroxyacyl-[acyl-carrier-protein] dehydratase (n-C12:1), EC 4.2.1.61
   (R)-3-hydroxy-cis-dodec-5-enoyl-[acyl-carrier protein] => H2O + Trans-3-cis-5-dodecenoyl-[acyl-carrier protein]  (cytosol)
   Genes: fabA [b0954] or fabZ [b0180]

67. Enoyl-[acyl-carrier-protein] reductase (NADH) (n-C12:1), EC 1.3.1.9
   H+ + Nicotinamide adenine dinucleotide - reduced + Trans-3-cis-5-dodecenoyl-[acyl-carrier protein] => Cis-dodec-5-enoyl-[acyl-carrier protein] (n-C12:1) + Nicotinamide adenine dinucleotide  (cytosol)
   Genes: fabI [b1288]

68. 3-oxoacyl-[acyl-carrier-protein] synthase (n-C14:1), EC 2.3.1.41
   Cis-dodec-5-enoyl-[acyl-carrier protein] (n-C12:1) + H+ + Malonyl-[acyl-carrier protein] => 3-oxo-cis-myristol-7-eoyl-[acyl-carrier protein] + Acyl carrier protein + CO2  (cytosol)
   Genes: fabB [b2323]

69. 3-oxoacyl-[acyl-carrier-protein] reductase (n-C14:1), EC 1.1.1.100
   3-oxo-cis-myristol-7-eoyl-[acyl-carrier protein] + H+ + Nicotinamide adenine dinucleotide phosphate - reduced => (R)-3-hydroxy-cis-myristol-7-eoyl-[acyl-carrier protein] + Nicotinamide adenine dinucleotide phosphate  (cytosol)
   Genes: fabG [b1093]

70. 3-hydroxyacyl-[acyl-carrier-protein] dehydratase (n-C14:1), EC 4.2.1.61
   (R)-3-hydroxy-cis-myristol-7-eoyl-[acyl-carrier protein] => H2O + Trans-3-cis-7-myristoleoyl-[acyl-carrier protein]  (cytosol)
   Genes: fabA [b0954] or fabZ [b0180]

71. Enoyl-[acyl-carrier-protein] reductase (NADH) (n-C14:1), EC 1.3.1.9
   H+ + Nicotinamide adenine dinucleotide - reduced + Trans-3-cis-7-myristoleoyl-[acyl-carrier protein] => Nicotinamide adenine dinucleotide + Cis-tetradec-7-enoyl-[acyl-carrier protein] (n-C14:1)  (cytosol)
   Genes: fabI [b1288]

72. Enoyl-[acyl-carrier-protein] reductase (NADPH) (n-C14:1), EC 1.3.1.10
   H+ + Nicotinamide adenine dinucleotide phosphate - reduced + Trans-3-cis-7-myristoleoyl-[acyl-carrier protein] => Nicotinamide adenine dinucleotide phosphate + Cis-tetradec-7-enoyl-[acyl-carrier protein] (n-C14:1)  (cytosol)
   Genes: fabI [b1288]

73. Enoyl-[acyl-carrier-protein] reductase (NADPH) (n-C12:1), EC 1.3.1.10
   H+ + Nicotinamide adenine dinucleotide phosphate - reduced + Trans-3-cis-5-dodecenoyl-[acyl-carrier protein] => Cis-dodec-5-enoyl-[acyl-carrier protein] (n-C12:1) + Nicotinamide adenine dinucleotide phosphate  (cytosol)
   Genes: fabI [b1288]

74. Enoyl-[acyl-carrier-protein] reductase (NADPH) (n-C8:0), EC 2.3.1.86
   H+ + Nicotinamide adenine dinucleotide phosphate - reduced + Trans-Oct-2-enoyl-[acyl-carrier protein] => Nicotinamide adenine dinucleotide phosphate + Octanoyl-ACP (n-C8:0ACP)  (cytosol)
   Genes: fabI [b1288]

75. Enoyl-[acyl-carrier-protein] reductase (NADPH) (n-C6:0), EC 2.3.1.86
   H+ + Nicotinamide adenine dinucleotide phosphate - reduced + Trans-Hex-2-enoyl-[acyl-carrier protein] => Hexanoyl-ACP (n-C6:0ACP) + Nicotinamide adenine dinucleotide phosphate  (cytosol)
   Genes: fabI [b1288]

76. Enoyl-[acyl-carrier-protein] reductase (NADPH) (n-C4:0), EC 2.3.1.86
   But-2-enoyl-[acyl-carrier protein] + H+ + Nicotinamide adenine dinucleotide phosphate - reduced => Butyryl-ACP (n-C4:0ACP) + Nicotinamide adenine dinucleotide phosphate  (cytosol)
   Genes: fabI [b1288]

77. D-alanine-D-alanine ligase (reversible), EC 6.3.2.4
   2 D-Alanine + ATP <=> ADP + D-Alanyl-D-alanine + H+ + Phosphate  (cytosol)
   Genes: ddlA [b0381] or ddlB [b0092]

78. UDP-N-acetylmuramoyl-L-alanyl-D-glutamyl-meso-2,6-diaminopimeloyl-D-alanyl-D-alanine synthetase, EC 6.3.2.10
   D-Alanyl-D-alanine + ATP + UDP-N-acetylmuramoyl-L-alanyl-D-gamma-glutamyl-meso-2,6-diaminopimelate => ADP + H+ + Phosphate + UDP-N-acetylmuramoyl-L-alanyl-D-glutamyl-meso-2,6-diaminopimeloyl-D-alanyl-D-alanine  (cytosol)
   Genes: murF [b0086]

79. Phospho-N-acetylmuramoyl-pentapeptide-transferase (meso-2,6-diaminopimelate), EC 2.7.8.13
   Undecaprenyl phosphate + UDP-N-acetylmuramoyl-L-alanyl-D-glutamyl-meso-2,6-diaminopimeloyl-D-alanyl-D-alanine => Undecaprenyl-diphospho-N-acetylmuramoyl-L-alanyl-D-glutamyl-meso-2,6-diaminopimeloyl-D-alanyl-D-alanine + UMP  (cytosol)
   Genes: mraY [b0087]

80. UDP-N-acetylglucosamine-N-acetylmuramyl-(pentapeptide)pyrophosphoryl-undecaprenol N-acetylglucosamine transferase, EC 2.4.1.227
   UDP-N-acetyl-D-glucosamine + Undecaprenyl-diphospho-N-acetylmuramoyl-L-alanyl-D-glutamyl-meso-2,6-diaminopimeloyl-D-alanyl-D-alanine => H+ + Undecaprenyl-diphospho-N-acetylmuramoyl-(N-acetylglucosamine)-L-ala-D-glu-meso-2,6-diaminopimeloyl-D-ala-D-ala + UDP  (cytosol)
   Genes: murG [b0090]

81. Undecaprenyl-phosphate glucose phosphotransferase
   Undecaprenyl phosphate + UDPglucose <=> Undecaprenol-diphosphate-glucose + UMP  (cytosol)
   Genes: wcaJ [b2047]

82. Ethanolamine ammonia-lyase, EC 4.3.1.7
   Ethanolamine => Acetaldehyde + Ammonium  (cytosol)
   Genes: eutB [b2441] and eutC [b2440]

83. Fatty-acid-CoA ligase (decanoate transport via vectoral Co-A coupling)
   ATP [cytosol] + Coenzyme A [cytosol] + Decanoate (n-C10:0) [periplasm] + H+ [periplasm] => AMP [cytosol] + Decanoyl-CoA (n-C10:0CoA) [cytosol] + H+ [cytosol] + Diphosphate [cytosol]
   Genes: fadD [b1805] or fadK [b1701]

84. Fatty-acid-CoA thioesterase (decanoate), EC 3.1.2.2
   Decanoyl-CoA (n-C10:0CoA) + H2O => Coenzyme A + Decanoate (n-C10:0) + H+  (cytosol)
   Genes: tesB [b0452]

85. Fatty-acid-CoA ligase (dodecanoate transport via vectoral Co-A coupling)
   ATP [cytosol] + Coenzyme A [cytosol] + Dodecanoate (n-C12:0) [periplasm] + H+ [periplasm] => AMP [cytosol] + Dodecanoyl-CoA (n-C12:0CoA) [cytosol] + H+ [cytosol] + Diphosphate [cytosol]
   Genes: fadK [b1701] or fadD [b1805]

86. Fatty-acid-CoA thioesterase (dodecanoate), EC 3.1.2.2
   Dodecanoyl-CoA (n-C12:0CoA) + H2O => Coenzyme A + Dodecanoate (n-C12:0) + H+  (cytosol)
   Genes: tesB [b0452]

87. Fatty-acid-CoA ligase (tetradecanoate transport via vectoral Co-A coupling)
   ATP [cytosol] + Coenzyme A [cytosol] + H+ [periplasm] + Tetradecanoate (n-C14:0) [periplasm] => AMP [cytosol] + H+ [cytosol] + Diphosphate [cytosol] + Tetradecanoyl-CoA (n-C14:0CoA) [cytosol]
   Genes: fadK [b1701] or fadD [b1805]

88. Fatty-acid-CoA thioesterase (tetradecanoate), EC 3.1.2.2
   H2O + Tetradecanoyl-CoA (n-C14:0CoA) => Coenzyme A + H+ + Tetradecanoate (n-C14:0)  (cytosol)
   Genes: tesB [b0452]

89. Fatty-acid-CoA ligase (tetradecenoate transport via vectoral Co-A coupling)
   ATP [cytosol] + Coenzyme A [cytosol] + H+ [periplasm] + Tetradecenoate (n-C14:1) [periplasm] => AMP [cytosol] + H+ [cytosol] + Diphosphate [cytosol] + Tetradecenoyl-CoA (n-C14:1CoA) [cytosol]
   Genes: fadK [b1701] or fadD [b1805]

90. Fatty-acid-CoA thioesterase (tetradecenoate)
   H2O + Tetradecenoyl-CoA (n-C14:1CoA) => Coenzyme A + H+ + Tetradecenoate (n-C14:1)  (cytosol)
   Genes: tesB [b0452]

91. Fatty-acid-CoA ligase (hexadecanoate transport via vectoral Co-A coupling)
   ATP [cytosol] + Coenzyme A [cytosol] + H+ [periplasm] + Hexadecanoate (n-C16:0) [periplasm] => AMP [cytosol] + H+ [cytosol] + Palmitoyl-CoA (n-C16:0CoA) [cytosol] + Diphosphate [cytosol]
   Genes: fadK [b1701] or fadD [b1805]

92. Fatty-acid-CoA thioesterase (hexadecanoate), EC 3.1.2.2, 3.1.2.22
   H2O + Palmitoyl-CoA (n-C16:0CoA) => Coenzyme A + H+ + Hexadecanoate (n-C16:0)  (cytosol)
   Genes: tesB [b0452]

93. Fatty-acid-CoA ligase (hexadecenoate transport via vectoral Co-A coupling)
   ATP [cytosol] + Coenzyme A [cytosol] + H+ [periplasm] + Hexadecenoate (n-C16:1) [periplasm] => AMP [cytosol] + H+ [cytosol] + Hexadecenoyl-CoA (n-C16:1CoA) [cytosol] + Diphosphate [cytosol]
   Genes: fadD [b1805] or fadK [b1701]

94. Fatty-acid-CoA thioesterase (hexadecenoate)
   H2O + Hexadecenoyl-CoA (n-C16:1CoA) => Coenzyme A + H+ + Hexadecenoate (n-C16:1)  (cytosol)
   Genes: tesB [b0452]

95. Fatty-acid-CoA ligase (octadecanoate transport via vectoral Co-A coupling)
   ATP [cytosol] + Coenzyme A [cytosol] + H+ [periplasm] + Octadecanoate (n-C18:0) [periplasm] => AMP [cytosol] + H+ [cytosol] + Diphosphate [cytosol] + Stearoyl-CoA (n-C18:0CoA) [cytosol]
   Genes: fadK [b1701] or fadD [b1805]

96. Fatty-acid-CoA thioesterase (octadecanoate), EC 3.1.2.2
   H2O + Stearoyl-CoA (n-C18:0CoA) => Coenzyme A + H+ + Octadecanoate (n-C18:0)  (cytosol)
   Genes: tesB [b0452]

97. Fatty-acid-CoA ligase (octadecenoate transport via vectoral Co-A coupling)
   ATP [cytosol] + Coenzyme A [cytosol] + H+ [periplasm] + Octadecenoate (n-C18:1) [periplasm] => AMP [cytosol] + H+ [cytosol] + Octadecenoyl-CoA (n-C18:1CoA) [cytosol] + Diphosphate [cytosol]
   Genes: fadD [b1805] or fadK [b1701]

98. Fatty-acid-CoA thioesterase (octadecenoate)
   H2O + Octadecenoyl-CoA (n-C18:1CoA) => Coenzyme A + H+ + Octadecenoate (n-C18:1)  (cytosol)
   Genes: tesB [b0452]

99. Fatty-acid-CoA ligase (hexanoate transport via vectoral Co-A coupling)
   ATP [cytosol] + Coenzyme A [cytosol] + H+ [periplasm] + Hexanoate (n-C6:0) [periplasm] => AMP [cytosol] + H+ [cytosol] + Hexanoyl-CoA (n-C6:0CoA) [cytosol] + Diphosphate [cytosol]
   Genes: fadD [b1805] or fadK [b1701]

100. Fatty-acid-CoA thioesterase (hexanoate)
   H2O + Hexanoyl-CoA (n-C6:0CoA) => Coenzyme A + H+ + Hexanoate (n-C6:0)  (cytosol)
   Genes: tesB [b0452]

101. Fatty-acid-CoA ligase (octanoate transport via vectoral Co-A coupling)
   ATP [cytosol] + Coenzyme A [cytosol] + H+ [periplasm] + Octanoate (n-C8:0) [periplasm] => AMP [cytosol] + H+ [cytosol] + Octanoyl-CoA (n-C8:0CoA) [cytosol] + Diphosphate [cytosol]
   Genes: fadD [b1805] or fadK [b1701]

102. Fatty-acid-CoA thioesterase (octanoate)
   H2O + Octanoyl-CoA (n-C8:0CoA) => Coenzyme A + H+ + Octanoate (n-C8:0)  (cytosol)
   Genes: tesB [b0452]

103. Glucosamine-1-phosphate N-acetyltransferase, EC 2.3.1.157, 2.3.1.4
   Acetyl-CoA + D-Glucosamine 1-phosphate => N-Acetyl-D-glucosamine 1-phosphate + Coenzyme A + H+  (cytosol)
   Genes: glmU [b3730]

104. UDP-N-acetylglucosamine diphosphorylase, EC 2.7.7.23
   N-Acetyl-D-glucosamine 1-phosphate + H+ + UTP => Diphosphate + UDP-N-acetyl-D-glucosamine  (cytosol)
   Genes: glmU [b3730]

105. UDP-N-acetylglucosamine:undecaprenylphosphate N-acetylglucosamine -1-phosphate transferase
   UDP-N-acetyl-D-glucosamine + Undecaprenyl phosphate => UMP + Undecaprenyl diphospho N-acetyl-glucosamine  (cytosol)
   Genes: wecA [b3784]

106. UDP-N-acetyl-D-mannosaminuronic acid transferase, EC 2.4.1.180
   UDP-N-acetyl-D-mannosaminouronate + Undecaprenyl diphospho N-acetyl-glucosamine => H+ + UDP + Undecaprenyl-diphospho-N-acetylglucosamine-N-acetylmannosaminuronate  (cytosol)
   Genes: rffM [b3794]

107. DTDP-N-4-acetamido-4,6-dideoxy-D-galactose transferase, EC 2.4.1.325
   DTDP-4-acetamido-4,6-dideoxy-D-galactose + Undecaprenyl-diphospho-N-acetylglucosamine-N-acetylmannosaminuronate => DTDP + H+ + Undecaprenyl-diphospho N-acetylglucosamine-N-acetylmannosaminuronate-N-acetamido-4,6-dideoxy-D-galactose  (cytosol)
   Genes: wecF [b4481]

108. Poly-?-1,6-N-acetyl-D-glucosamine synthase
   Poly-?-1,6-N-acetyl-D-glucosamine + UDP <=> UDP-N-acetyl-D-glucosamine  (cytosol)
   Genes: pgaD [b1021] and pgaC [b1022]

109. UDP-N-acetylglucosamine 2-epimerase, EC 5.1.3.14
   UDP-N-acetyl-D-glucosamine <=> UDP-N-acetyl-D-mannosamine  (cytosol)
   Genes: wecB [b3786]

110. UDP-N-acetyl-D-mannosamine oxidoreductase, EC 1.1.1.336
   H2O + 2 Nicotinamide adenine dinucleotide + UDP-N-acetyl-D-mannosamine => 3 H+ + 2 Nicotinamide adenine dinucleotide - reduced + UDP-N-acetyl-D-mannosaminouronate  (cytosol)
   Genes: wecC [b3787]

111. UDP-N-acetylglucosamine 1-carboxyvinyltransferase, EC 2.5.1.7
   Phosphoenolpyruvate + UDP-N-acetyl-D-glucosamine => Phosphate + UDP-N-acetyl-3-O-(1-carboxyvinyl)-D-glucosamine  (cytosol)
   Genes: murA [b3189]

112. UDP-N-acetylenolpyruvoylglucosamine reductase, EC 1.3.1.98
   H+ + Nicotinamide adenine dinucleotide phosphate - reduced + UDP-N-acetyl-3-O-(1-carboxyvinyl)-D-glucosamine => Nicotinamide adenine dinucleotide phosphate + UDP-N-acetylmuramate  (cytosol)
   Genes: murB [b3972]

113. UDP-N-acetylmuramoyl-L-alanine synthetase, EC 6.3.2.8
   L-Alanine + ATP + UDP-N-acetylmuramate => ADP + H+ + Phosphate + UDP-N-acetylmuramoyl-L-alanine  (cytosol)
   Genes: murC [b0091]

114. UDP-N-acetylmuramoyl-L-alanyl-D-glutamate synthetase, EC 6.3.2.9
   ATP + D-Glutamate + UDP-N-acetylmuramoyl-L-alanine => ADP + H+ + Phosphate + UDP-N-acetylmuramoyl-L-alanyl-D-glutamate  (cytosol)
   Genes: murD [b0088]

115. UDP-N-acetylmuramoyl-L-alanyl-D-glutamyl-meso-2,6-diaminopimelate synthetase, EC 6.3.2.13
   Meso-2,6-Diaminoheptanedioate + ATP + UDP-N-acetylmuramoyl-L-alanyl-D-glutamate => ADP + H+ + Phosphate + UDP-N-acetylmuramoyl-L-alanyl-D-gamma-glutamyl-meso-2,6-diaminopimelate  (cytosol)
   Genes: murE [b0085]

116. Glucose-1-phosphate thymidylyltransferase, EC 2.7.7.24
   DTTP + D-Glucose 1-phosphate + H+ => DTDPglucose + Diphosphate  (cytosol)
   Genes: rfbA [b2039] or rffH [b3789]

117. DTDPglucose 4,6-dehydratase, EC 4.2.1.46
   DTDPglucose => DTDP-4-dehydro-6-deoxy-D-glucose + H2O  (cytosol)
   Genes: rffG [b3788] or rfbB [b2041]

118. DTDP-4-amino-4,6-dideoxy-D-glucose transaminase, EC 2.6.1.59
   DTDP-4-dehydro-6-deoxy-D-glucose + L-Glutamate => 2-Oxoglutarate + DTDP-4-amino-4,6-dideoxy-D-galactose  (cytosol)
   Genes: wecE [b3791]

119. DTDP-4-amino-4,6-dideoxy-D-glucose acetyltransferase, EC 2.3.1.210
   Acetyl-CoA + DTDP-4-amino-4,6-dideoxy-D-galactose => Coenzyme A + DTDP-4-acetamido-4,6-dideoxy-D-galactose + H+  (cytosol)
   Genes: rffC [b3790]

120. DTDP-4-dehydrorhamnose 3,5-epimerase, EC 5.1.3.13
   DTDP-4-dehydro-6-deoxy-D-glucose => DTDP-4-dehydro-6-deoxy-L-mannose  (cytosol)
   Genes: rfbC [b2038]

121. DTDP-4-dehydrorhamnose reductase, EC 1.1.1.133
   DTDP-4-dehydro-6-deoxy-L-mannose + H+ + Nicotinamide adenine dinucleotide phosphate - reduced => DTDP-L-rhamnose + Nicotinamide adenine dinucleotide phosphate  (cytosol)
   Genes: rfbD [b2040]

122. UTP-glucose-1-phosphate uridylyltransferase (irreversible), EC 2.7.7.64, 2.7.7.9
   D-Glucose 1-phosphate + H+ + UTP => Diphosphate + UDPglucose  (cytosol)
   Genes: galU [b1236]

123. UDPglucose 6-dehydrogenase, EC 1.1.1.22
   H2O + 2 Nicotinamide adenine dinucleotide + UDPglucose => 3 H+ + 2 Nicotinamide adenine dinucleotide - reduced + UDP-D-glucuronate  (cytosol)
   Genes: ugd [b2028]

124. Glutamine-fructose-6-phosphate transaminase, EC 2.6.1.16
   D-Fructose 6-phosphate + L-Glutamine => D-Glucosamine 6-phosphate + L-Glutamate  (cytosol)
   Genes: glmS [b3729]

125. Phosphoglucosamine mutase, EC 5.4.2.10
   D-Glucosamine 1-phosphate <=> D-Glucosamine 6-phosphate  (cytosol)
   Genes: glmM [b3176]

126. Glutamate racemase, EC 5.1.1.3
   D-Glutamate <=> L-Glutamate  (cytosol)
   Genes: murI [b3967]

127. 5-keto-4-deoxyuronate isomerase
   4-Deoxy-L-threo-5-hexosulose uronate => 2,5-Diketo-3-deoxy-D-gluconate  (cytosol)
   Genes: kduI [b2843]

128. Myo-inositol 1-phosphatase, EC 3.1.3.25
   H2O + 1D-myo-Inositol 1-phosphate => Myo-Inositol + Phosphate  (cytosol)
   Genes: suhB [b2533]

129. Undecaprenyl-diphosphatase
   H2O + Undecaprenyl diphosphate => H+ + Phosphate + Undecaprenyl phosphate  (cytosol)
   Genes: ybjG [b0841] or pgpB [b1278] or bacA [b3057]

130. Undecaprenyl-diphosphatase (periplasm)
   H2O + Undecaprenyl diphosphate => H+ + Phosphate + Undecaprenyl phosphate  (periplasm)
   Genes: pgpB [b1278] or bacA [b3057] or ybjG [b0841]

131. UDPgalactopyranose mutase, EC 5.4.99.9
   UDPgalactose => UDP-D-galacto-1,4-furanose  (cytosol)
   Genes: glf [b2036]

132. ?-D-xyloside xylohydrolase
   H2O + Isoprimeverose => D-Glucose + D-Xylose  (cytosol)
   Genes: yicI [b3656]

133. GDP-4-dehydro-6-deoxy-D-mannose epimerase, EC 5
   GDP-4-dehydro-6-deoxy-D-mannose => GDP-4-oxo-L-fucose  (cytosol)
   Genes: fcl [b2052]

134. GDP-4-oxo-L-fucose reductase, EC 1.1.1.271
   GDP-4-oxo-L-fucose + H+ + Nicotinamide adenine dinucleotide phosphate - reduced => GDP-L-fucose + Nicotinamide adenine dinucleotide phosphate  (cytosol)
   Genes: fcl [b2052]

135. GDP-mannose mannosyl hydrolase
   GDP-D-mannose + H2O => GDP + H+ + D-Mannose  (cytosol)
   Genes: gmm [b2051]

136. GDP-mannose phyrophosphatase, EC 3.6.1.-, 3.6.1.21
   GDP-D-mannose + H2O => GMP + 2 H+ + D-Mannose 1-phosphate  (cytosol)
   Genes: nudK [b2467]

137. Mannose-1-phosphate guanylyltransferase (GDP), EC 2.7.7.22
   GDP + H+ + D-Mannose 1-phosphate => GDP-D-mannose + Phosphate  (cytosol)
   Genes: cpsB [b2049]

138. GDP-D-mannose dehydratase, EC 4.2.1.47
   GDP-D-mannose => GDP-4-dehydro-6-deoxy-D-mannose + H2O  (cytosol)
   Genes: gmd [b2053]

Subsystem: Cell Envelope Biosynthesis